# DNA replication - Coxiella endosymbiont of Amblyomma sculptum
KEGG pathway cend03030
Organism: Coxiella endosymbiont of Amblyomma sculptum (Prokaryotes > Bacteria > other Gammaproteobacteria > Coxiella)
Genes are placed on KEGG's reference pathway by orthology. The organism may not use every step.
Class: Genetic Information Processing > Replication and repair

A complex network of interacting proteins and enzymes is required for DNA replication. Generally, DNA replication follows a multistep enzymatic pathway. At the DNA replication fork, a DNA helicase (DnaB or MCM complex) precedes the DNA synthetic machinery and unwinds the duplex parental DNA in cooperation with the SSB or RPA. On the leading strand, replication occurs continuously in a 5 to 3 direction, whereas on the lagging strand, DNA replication occurs discontinuously by synthesis and joining of short Okazaki fragments. In prokaryotes, the leading strand replication apparatus consists of a DNA polymerase (pol III core), a sliding clamp (beta), and a clamp loader (gamma delta complex). The DNA primase (DnaG) is needed to form RNA primers. Normally, during replication of the lagging-strand DNA template, an RNA primer is removed either by an RNase H or by the 5 to 3 exonuclease activity of DNA pol I, and the DNA ligase joins the Okazaki fragments. In eukaryotes, three DNA polymerases (alpha, delta, and epsilon) have been identified. DNA primase forms a permanent complex with DNA polymerase alpha. PCNA and RFC function as a clamp and a clamp loader. FEN 1 and RNase H1 remove the RNA from the Okazaki fragments and DNA ligase I joins the DNA.

## Genes
  EGQ50_01805: DNA polymerase III subunit epsilon [K02342; EC 2.7.7.7]
  EGQ50_02185: DNA polymerase III subunit alpha [K02337; EC 2.7.7.7]
  EGQ50_00995: DNA polymerase III subunit gamma/tau [K02343; EC 2.7.7.7]
  EGQ50_02865: DNA polymerase III subunit delta' [K02341; EC 2.7.7.7]
  holA (EGQ50_02770): DNA polymerase III subunit delta [K02340; EC 2.7.7.7]
  EGQ50_00005: DNA polymerase III subunit beta [K02338; EC 2.7.7.7]
  dnaB (EGQ50_02275): replicative DNA helicase [K02314; EC 5.6.2.3]
  EGQ50_00495: DNA primase [K02316; EC 2.7.7.101]
  ssb (EGQ50_01705): single-stranded DNA-binding protein [K03111]
  EGQ50_01800: ribonuclease HI [K03469; EC 3.1.26.4]
  ligA (EGQ50_02805): NAD-dependent DNA ligase LigA [K01972; EC 6.5.1.2]
